Lactobacillus coryniformis subsp. coryniformis strain CRL 1001 (Tjmoutinho/Lactobacillus): Peptidoglycan biosynthesis
Organism: Loigolactobacillus coryniformis
7 reactions and 6 genes.
The model file names no subsystems; reactions are grouped by the subsystem or pathway that their identifiers have in BiGG, VMH, KEGG or MetaCyc, so a group may be only a fragment of its pathway.

1. UDP-N-acetylmuramoyl-L-alanyl-D-glutamate:L-lysine gamma-ligase (ADP-forming), EC 6.3.2.7
   ATP + L-Lysine + UDP-N-acetylmuramoyl-L-alanyl-D-glutamate ⇌ ADP + Phosphate + H+ + UDP-N-acetylmuramoyl-L-alanyl-D-glutamyl-L-lysine  (cytosol)
   Genes: 115541_._4_._peg_._497

2. Undecaprenyl-diphosphate phosphohydrolase, EC 3.6.1.27
   H2O + Bactoprenyl diphosphate → Phosphate + 2 H+ + Undecaprenylphosphate  (cytosol)
   Genes: 115541_._4_._peg_._1819

3. UDPMurAc(oyl-L-Ala-D-gamma-Glu-L-Lys-D-Ala-D-Ala):undecaprenyl-phosphate phospho-N-acetylmuramoyl-pentapeptide-transferase, EC 2.7.8.13
   Undecaprenylphosphate + UDPMurAc(oyl-L-Ala-D-gamma-Glu-L-Lys-D-Ala-D-Ala) ⇌ UMP + MurAc(oyl-L-Ala-D-gamma-Glu-L-Lys-D-Ala-D-Ala)-diphospho- undecaprenol  (cytosol)
   Genes: 115541_._4_._peg_._2328 or 115541_._4_._peg_._2329

4. UDP-N-acetylmuramoyl-L-alanyl-gamma-D-glutamyl-meso-2,6-diaminopimeloyl-D-alanyl-D-alanine:undecaprenyl-phosphate phospho-N-acetylmuramoyl-pentapeptide-transferase, EC 2.7.8.13
   Undecaprenylphosphate + UDP-N-acetylmuramoyl-L-alanyl-D-glutamyl-6-carboxy-L-lysyl-D-alanyl- D-alanine ⇌ UMP + Undecaprenyl-diphospho-N-acetylmuramoyl-L-alanyl-D-glutamyl-meso-2-6-diaminopimeloyl-D-alanyl-D-alanine  (cytosol)
   Genes: 115541_._4_._peg_._2328 or 115541_._4_._peg_._2329

5. UDP-N-acetyl-D-glucosamine:undecaprenyl-diphospho-N-acetylmuramoyl-L-alanyl-gamma-D-glutamyl-meso-2,6-diaminopimeloyl-D-alanyl-D-alanine 4-beta-N-acetylglucosaminlytransferase, EC 2.4.1.227
   UDP-N-acetylglucosamine + Undecaprenyl-diphospho-N-acetylmuramoyl-L-alanyl-D-glutamyl-meso-2-6-diaminopimeloyl-D-alanyl-D-alanine ⇌ UDP + Undecaprenyl-diphospho-N-acetylmuramoyl--N-acetylglucosamine-L-ala-D-glu-meso-2-6-diaminopimeloyl-D-ala-D-ala  (cytosol)
   Genes: 115541_._4_._peg_._2326

6. UDP-N-acetyl-D-glucosamine:N-acetyl-alpha-D-muramyl(oyl-L-Ala-gamma-D-Glu-L-Lys-D-Ala-D-Ala)-diphosphoundecaprenol 4-beta-N-acetylglucosaminlytransferase, EC 2.4.1.227
   UDP-N-acetylglucosamine + MurAc(oyl-L-Ala-D-gamma-Glu-L-Lys-D-Ala-D-Ala)-diphospho- undecaprenol ⇌ UDP + Undecaprenyl-diphospho-N-acetylmuramoyl-(N-acetylglucosamine)-L-alanyl-gamma-D-glutamyl-L-lysyl-D-alanyl-D-alanine  (cytosol)
   Genes: 115541_._4_._peg_._2326

7. Undecaprenyl-diphospho-N-acetylmuramoyl-(N-acetylglucosamine)-L-alanyl-gamma-D-glutamyl-L-lysyl-D-alanyl-D-alanine:ammonia ligase (ADP-forming), EC 6.3.5.-
   ATP + NH3 + Undecaprenyl-diphospho-N-acetylmuramoyl-(N-acetylglucosamine)-L-alanyl-gamma-D-glutamyl-L-lysyl-D-alanyl-D-alanine → ADP + Phosphate + H+ + Undecaprenyl-diphospho-N-acetylmuramoyl-(N-acetylglucosamine)-L-alanyl-D-isoglutaminyl-L-lysyl-D-alanyl-D-alanine  (cytosol)
   Genes: 115541_._4_._peg_._489